# Biosynthesis of cofactors - Emydura macquarii macquarii (eastern short-necked turtle)
KEGG pathway emq01240
Organism: Emydura macquarii macquarii (eastern short-necked turtle) (Eukaryotes > Animals > Reptiles > Testudines)
The steps and any description are KEGG's general ones. This genome's genes are matched to them by orthology.
Only part of this genome's gene assignments is listed here.
Class: Pathway map

Ubiquinone biosynthesis, eukaryotes, 4-hydroxybenzoate + polyprenyl-PP => ubiquinone (module M00128, complete in this genome)
1. 4-Hydroxybenzoate + all-trans-Polyprenyl diphosphate => 4-Hydroxy-3-polyprenylbenzoate. all-trans-Polyprenyl diphosphate + 4-Hydroxybenzoate <=> 4-Hydroxy-3-polyprenylbenzoate + Diphosphate (R05000, EC 2.5.1.39). Catalysed by 4-hydroxybenzoate polyprenyltransferase: COQ2 (137158874).
2. 4-Hydroxy-3-polyprenylbenzoate => 3,4-Dihydroxy-5-polyprenylbenzoate. Reaction R08770.
3. 3,4-Dihydroxy-5-polyprenylbenzoate => 3-Methoxy-4-hydroxy-5-polyprenylbenzoate. 3,4-Dihydroxy-5-polyprenylbenzoate + S-Adenosyl-L-methionine <=> 3-Methoxy-4-hydroxy-5-polyprenylbenzoate + S-Adenosyl-L-homocysteine (R08771, EC 2.1.1.114). Catalysed by polyprenyldihydroxybenzoate methyltransferase / 3-demethylubiquinol 3-O-methyltransferase: COQ3 (137141170).
4. 3-Methoxy-4-hydroxy-5-polyprenylbenzoate => 2-Polyprenyl-6-methoxyphenol. 3-Methoxy-4-hydroxy-5-polyprenylbenzoate <=> 2-Polyprenyl-6-methoxyphenol + CO2 (R08772, EC 4.1.1.130). Catalysed by 4-hydroxy-3-methoxy-5-polyprenylbenzoate decarboxylase: COQ4 (137148893).
5. 2-Polyprenyl-6-methoxyphenol => 2-Methoxy-6-all-trans-polyprenyl-1,4-benzoquinol. Reaction R13426.
6. 2-Methoxy-6-all-trans-polyprenyl-1,4-benzoquinol => 5-Methoxy-2-methyl-3-(all-trans-polyprenyl)benzene-1,4-diol. Reaction R09737.
7. 5-Methoxy-2-methyl-3-(all-trans-polyprenyl)benzene-1,4-diol => 2-Polyprenyl-3-methyl-6-methoxy-1,4-benzoquinone. Reaction R13456.
8. 2-Polyprenyl-3-methyl-6-methoxy-1,4-benzoquinone => 2-Polyprenyl-3-methyl-5-hydroxy-6-methoxy-1,4-benzoquinone. 2-Polyprenyl-3-methyl-6-methoxy-1,4-benzoquinone + NADH + Oxygen <=> 2-Polyprenyl-3-methyl-5-hydroxy-6-methoxy-1,4-benzoquinone + NAD+ + H2O (R13408, EC 1.14.13.253). Catalysed by 3-demethoxyubiquinone 3-hydroxylase (NADH): COQ7 (137155294).
9. 2-Polyprenyl-3-methyl-5-hydroxy-6-methoxy-1,4-benzoquinone => Ubiquinone. 2-Polyprenyl-3-methyl-5-hydroxy-6-methoxy-1,4-benzoquinone + S-Adenosyl-L-methionine <=> Ubiquinone + S-Adenosyl-L-homocysteine (R08781, EC 2.1.1.64). Catalysed by polyprenyldihydroxybenzoate methyltransferase / 3-demethylubiquinol 3-O-methyltransferase: COQ3.

Adenine ribonucleotide biosynthesis, IMP => ADP,ATP (module M00049, complete in this genome)
1. IMP => N6-(1,2-Dicarboxyethyl)-AMP. GTP + IMP + L-Aspartate <=> GDP + Orthophosphate + N6-(1,2-Dicarboxyethyl)-AMP (R01135, EC 6.3.4.4). Catalysed by adenylosuccinate synthase: ADSS1 (137157599), ADSS2 (137157831).
2. N6-(1,2-Dicarboxyethyl)-AMP => AMP. N6-(1,2-Dicarboxyethyl)-AMP <=> Fumarate + AMP (R01083, EC 4.3.2.2). Catalysed by adenylosuccinate lyase: ADSL (137160745).
3. AMP => ADP. ATP + AMP <=> 2 ADP (R00127, EC 2.7.4.3). Catalysed by adenylate kinase: AK6 (137166967).
4. ADP => ATP. Reaction R00331.

Glutathione biosynthesis, glutamate => glutathione (module M00118, complete in this genome)
1. L-Glutamate => gamma-L-Glutamyl-L-cysteine. ATP + L-Glutamate + L-Cysteine <=> ADP + Orthophosphate + gamma-L-Glutamyl-L-cysteine (R00894, EC 6.3.2.2). Catalysed by glutamate---cysteine ligase catalytic subunit: GCLC (137164599); glutamate---cysteine ligase regulatory subunit: GCLM (137146859).
2. gamma-L-Glutamyl-L-cysteine => Glutathione. ATP + gamma-L-Glutamyl-L-cysteine + Glycine <=> ADP + Orthophosphate + Glutathione (R00497, EC 6.3.2.3). Catalysed by glutathione synthase: GSS (137157226).

Heme biosynthesis, plants and bacteria, glutamate => heme (module M00121, partly present)
1. L-Glutamate => L-Glutamyl-tRNA(Glu). tRNA(Glu) + L-Glutamate + ATP <=> L-Glutamyl-tRNA(Glu) + Diphosphate + AMP (R05578, EC 6.1.1.17). Catalysed by glutamyl-tRNA synthetase: EARS2 (137144127); bifunctional glutamyl/prolyl-tRNA synthetase: EPRS1 (137164237).
2. L-Glutamyl-tRNA(Glu) => (S)-4-Amino-5-oxopentanoate. Reaction R04109.
3. (S)-4-Amino-5-oxopentanoate => 5-Aminolevulinate. Reaction R02272.
4. 5-Aminolevulinate => Porphobilinogen. 2 5-Aminolevulinate <=> Porphobilinogen + 2 H2O (R00036, EC 4.2.1.24). Catalysed by porphobilinogen synthase: ALAD (137161999).
5. Porphobilinogen => Hydroxymethylbilane. Reaction R00084.
6. Hydroxymethylbilane => Uroporphyrinogen III. Hydroxymethylbilane <=> Uroporphyrinogen III + H2O (R03165, EC 4.2.1.75). Catalysed by uroporphyrinogen-III synthase: UROS (137143530).
7. Uroporphyrinogen III => Coproporphyrinogen III. Uroporphyrinogen III <=> Coproporphyrinogen III + 4 CO2 (R03197, EC 4.1.1.37). Catalysed by uroporphyrinogen decarboxylase: UROD (137166195).
8. Coproporphyrinogen III => Protoporphyrinogen IX. Coproporphyrinogen III + Oxygen <=> Protoporphyrinogen IX + 2 CO2 + 2 H2O (R03220, EC 1.3.3.3). Catalysed by coproporphyrinogen III oxidase: CPOX (137151746).
9. Protoporphyrinogen IX => Protoporphyrin. Reaction R03222 or R09489 or R12605.
10. Protoporphyrin => Heme. Reaction R00310.

Ascorbate biosynthesis, animals, glucose-1P => ascorbate (module M00129, partly present)
1. D-Glucose 1-phosphate => UDP-glucose. Reaction R00289.
2. UDP-glucose => UDP-glucuronate. UDP-glucose + H2O + 2 NAD+ <=> UDP-glucuronate + 2 NADH + 2 H+ (R00286, EC 1.1.1.22). Catalysed by UDPglucose 6-dehydrogenase: UGDH (137142058).
3. UDP-glucuronate => beta-D-Glucuronoside. Reaction R01383.
4. beta-D-Glucuronoside => D-Glucuronate. H2O + beta-D-Glucuronoside <=> D-Glucuronate + Alcohol (R01478, EC 3.2.1.31). Catalysed by beta-glucuronidase: GUSB (137146578).
5. D-Glucuronate => L-Gulonate. L-Gulonate + NADP+ <=> D-Glucuronate + NADPH + H+ (R01481, EC 1.1.1.2). Catalysed by alcohol dehydrogenase (NADP+): AKR1A1 (137166155).
6. L-Gulonate => L-Gulono-1,4-lactone. Reaction R02933.
7. L-Gulono-1,4-lactone => Ascorbate. L-Gulono-1,4-lactone + Oxygen <=> L-xylo-Hexulonolactone + Hydrogen peroxide (R03184, EC 1.1.3.8). Catalysed by L-gulonolactone oxidase: 137146685. Then: Ascorbate <=> L-xylo-Hexulonolactone (R00647). Non-enzymatic. Alternatively: L-Gulono-1,4-lactone + Oxygen <=> Ascorbate + Hydrogen peroxide (R10053, EC 1.1.3.8). Catalysed by L-gulonolactone oxidase: 137146685.

Pyrimidine ribonucleotide biosynthesis, UMP => UDP/UTP,CDP/CTP (module M00052, partly present)
1. UMP <=> UDP. ATP + UMP <=> ADP + UDP (R00158, EC 2.7.4.14). Catalysed by UMP-CMP kinase: CMPK1 (137144995).
2. UDP <=> UTP. Reaction R00156.
3. UTP => CTP. ATP + UTP + Ammonia <=> ADP + Orthophosphate + CTP (R00571, EC 6.3.4.2). Catalysed by CTP synthase: CTPS1 (137141683), CTPS2 (137165016). Alternatively: ATP + UTP + L-Glutamine + H2O <=> ADP + Orthophosphate + CTP + L-Glutamate (R00573, EC 6.3.4.2). Catalysed by CTP synthase: CTPS1, CTPS2.
4. CTP <=> CDP. Reaction R00570.

Molybdenum cofactor biosynthesis, GTP => molybdenum cofactor (module M00880, partly present)
1. GTP => (8S)-3',8-Cyclo-7,8-dihydroguanosine 5'-triphosphate. Reaction R09394.
2. (8S)-3',8-Cyclo-7,8-dihydroguanosine 5'-triphosphate => Precursor Z. Reaction R11372.
3. Precursor Z => Molybdopterin. Precursor Z + 2 Thiocarboxy-[sulfur-carrier protein] <=> Molybdopterin + 2 Sulfur-carrier protein (R09395, EC 2.8.1.12). Catalysed by molybdopterin synthase catalytic subunit: 137151252.
4. Molybdopterin => Adenylated molybdopterin. ATP + Molybdopterin <=> Diphosphate + Adenylated molybdopterin (R09726, EC 2.7.7.75). Catalysed by gephyrin: GPHN (137159439).
5. Adenylated molybdopterin => Molybdoenzyme molybdenum cofactor. Adenylated molybdopterin + Molybdate <=> Molybdoenzyme molybdenum cofactor + AMP + H2O (R09735, EC 2.10.1.1). Catalysed by gephyrin: GPHN.

Further reactions
Malonyl-[acp] methyl ester => 3-Ketoglutaryl-[acp] methyl ester. Malonyl-[acp] methyl ester + Malonyl-[acyl-carrier protein] <=> 3-Ketoglutaryl-[acp] methyl ester + CO2 + Acyl-carrier protein (R10115, EC 2.3.1.179). Catalysed by 3-oxoacyl-[acyl-carrier-protein] synthase II: OXSM (137162059).
Glutaryl-[acp] methyl ester => 3-Ketopimeloyl-[acp] methyl ester. Glutaryl-[acp] methyl ester + Malonyl-[acyl-carrier protein] <=> 3-Ketopimeloyl-[acp] methyl ester + CO2 + Acyl-carrier protein (R10119, EC 2.3.1.179). Catalysed by 3-oxoacyl-[acyl-carrier-protein] synthase II: OXSM.
Riboflavin => FMN. ATP + Riboflavin <=> ADP + FMN (R00549, EC 2.7.1.26). Catalysed by riboflavin kinase: RFK (137166882).
FMN => FAD. ATP + FMN <=> Diphosphate + FAD (R00161, EC 2.7.7.2). Catalysed by FAD synthetase: FLAD1 (137147265).
Cob(II)yrinate a,c diamide => Adenosyl cobyrinate a,c diamide. 2 ATP + 2 Cob(II)yrinate a,c diamide + [Reduced NADPH---hemoprotein reductase] <=> 2 Triphosphate + 2 Adenosyl cobyrinate a,c diamide + [Oxidized NADPH---hemoprotein reductase] (R12184, EC 2.5.1.17). Catalysed by cob(I)alamin adenosyltransferase: MMAB (137147412).
L-Tryptophan => L-Formylkynurenine. L-Tryptophan + Oxygen <=> L-Formylkynurenine (R00678, EC 1.13.11.52). Catalysed by indoleamine 2,3-dioxygenase: IDO2 (137151005).
3-Hydroxyanthranilate => 2-Amino-3-carboxymuconate semialdehyde. 3-Hydroxyanthranilate + Oxygen <=> 2-Amino-3-carboxymuconate semialdehyde (R02665, EC 1.13.11.6). Catalysed by 3-hydroxyanthranilate 3,4-dioxygenase: HAAO (137164289).
Nicotinate D-ribonucleotide => Deamino-NAD+. ATP + Nicotinate D-ribonucleotide <=> Diphosphate + Deamino-NAD+ (R03005, EC 2.7.7.1, 2.7.7.18). Catalysed by nicotinamide mononucleotide adenylyltransferase: NMNAT2 (137144655), 137147133, NMNAT1 (137165856).
Deamino-NAD+ => NAD+. ATP + Deamino-NAD+ + L-Glutamine + H2O <=> AMP + Diphosphate + NAD+ + L-Glutamate (R00257, EC 6.3.5.1). Catalysed by NAD+ synthase (glutamine-hydrolysing): NADSYN1 (137159735).
D-Mannose 6-phosphate <=> D-Mannose 1-phosphate (R01818, EC 5.4.2.8). Catalysed by phosphomannomutase: PMM2 (137155184), PMM1 (137160767).
Glycine => 5-Aminolevulinate. Succinyl-CoA + Glycine <=> 5-Aminolevulinate + CoA + CO2 (R00830, EC 2.3.1.37). Catalysed by 5-aminolevulinate synthase: ALAS2 (137155766), ALAS1 (137166418).
Dihydrofolate <=> Tetrahydrofolate. Tetrahydrofolate + NAD+ <=> Dihydrofolate + NADH + H+ (R00936, EC 1.5.1.3). Catalysed by dihydrofolate reductase: DHFR (137167194).
Dihydrofolate <=> Tetrahydrofolate. Tetrahydrofolate + NADP+ <=> Dihydrofolate + NADPH + H+ (R00939, EC 1.5.1.3). Catalysed by dihydrofolate reductase: DHFR.
2-Oxo-3-hydroxy-4-phosphobutanoate <=> O-Phospho-4-hydroxy-L-threonine. O-Phospho-4-hydroxy-L-threonine + 2-Oxoglutarate <=> 2-Oxo-3-hydroxy-4-phosphobutanoate + L-Glutamate (R05085, EC 2.6.1.52). Catalysed by phosphoserine aminotransferase: PSAT1 (137166852).
Pyridoxine phosphate => Pyridoxal phosphate. Pyridoxine phosphate + Oxygen <=> Hydrogen peroxide + Pyridoxal phosphate (R00278, EC 1.4.3.5). Catalysed by pyridoxamine 5'-phosphate oxidase: PNPO (137148400).
(R)-4'-Phosphopantothenoyl-L-cysteine => Pantetheine 4'-phosphate. (R)-4'-Phosphopantothenoyl-L-cysteine <=> Pantetheine 4'-phosphate + CO2 (R03269, EC 4.1.1.36). Catalysed by phosphopantothenoylcysteine decarboxylase: PPCDC (137144417).
Thiamine => Thiamin diphosphate. ATP + Thiamine <=> AMP + Thiamin diphosphate (R00619, EC 2.7.6.2). Catalysed by thiamine pyrophosphokinase: TPK1 (137154617).
L-Glutamine => Carbamoyl phosphate. 2 ATP + L-Glutamine + HCO3- + H2O <=> 2 ADP + Orthophosphate + L-Glutamate + Carbamoyl phosphate (R00575, EC 6.3.5.5). Catalysed by carbamoyl-phosphate synthase / aspartate carbamoyltransferase / dihydroorotase: CAD (137154732).
Carbamoyl phosphate => N-Carbamoyl-L-aspartate. Carbamoyl phosphate + L-Aspartate <=> Orthophosphate + N-Carbamoyl-L-aspartate (R01397, EC 2.1.3.2). Catalysed by carbamoyl-phosphate synthase / aspartate carbamoyltransferase / dihydroorotase: CAD.
N-Carbamoyl-L-aspartate => (S)-Dihydroorotate. (S)-Dihydroorotate + H2O <=> N-Carbamoyl-L-aspartate (R01993, EC 3.5.2.3). Catalysed by carbamoyl-phosphate synthase / aspartate carbamoyltransferase / dihydroorotase: CAD.
Orotate + 5-Phospho-alpha-D-ribose 1-diphosphate => Orotidine 5'-phosphate. Orotidine 5'-phosphate + Diphosphate <=> Orotate + 5-Phospho-alpha-D-ribose 1-diphosphate (R01870, EC 2.4.2.10). Catalysed by uridine monophosphate synthetase: UMPS (137153817).
Orotidine 5'-phosphate => UMP. Orotidine 5'-phosphate <=> UMP + CO2 (R00965, EC 4.1.1.23). Catalysed by uridine monophosphate synthetase: UMPS.
Pantothenate => D-4'-Phosphopantothenate. ATP + Pantothenate <=> ADP + D-4'-Phosphopantothenate (R03018, EC 2.7.1.33). Catalysed by type II pantothenate kinase: PANK2 (137143714), PANK1 (137156132), PANK3 (137165382).
10-Formyltetrahydrofolate => Tetrahydrofolate. Tetrahydrofolate + Formate + ATP <=> ADP + Orthophosphate + 10-Formyltetrahydrofolate (R00943, EC 6.3.4.3). Catalysed by monofunctional C1-tetrahydrofolate synthase, mitochondrial: MTHFD1L (137149093).
Octanoyl-[acp] => [Glycine cleavage system H]-N6-octanoyl-L-lysine. Octanoyl-[acp] + Glycine cleavage system H <=> [Glycine cleavage system H]-N6-octanoyl-L-lysine + Acyl-carrier protein (R12428, EC 2.3.1.181). Catalysed by lipoyl(octanoyl) transferase 2: LIPT2 (137143474).
Phylloquinol => Vitamin K1 epoxide. Gla protein + Vitamin K1 epoxide + H2O <=> Gla protein precursor + Phylloquinol + CO2 + Oxygen (R05144, EC 4.1.1.90). Catalysed by vitamin K-dependent gamma-carboxylase: GGCX (137147898).
Vitamin K1 epoxide => Phylloquinone. Phylloquinone + Oxidized dithiothreitol + H2O <=> Vitamin K1 epoxide + Dithiothreitol (R03511, EC 1.17.4.4). Catalysed by vitamin-K-epoxide reductase (warfarin-sensitive): VKORC1 (137144783), VKORC1L1 (137146580).
Phylloquinone => Phylloquinol. Phylloquinone + NADH + H+ <=> Phylloquinol + NAD+ (R03816, EC 1.6.5.2). Catalysed by NAD(P)H dehydrogenase (quinone): NQO1 (137145824), 137166347.
Heme => Heme O. Heme + H2O + trans,trans-Farnesyl diphosphate <=> Heme O + Diphosphate (R07411, EC 2.5.1.141). Catalysed by heme o synthase: COX10 (137152772).
7,8-Dihydroneopterin 3'-triphosphate => 6-Pyruvoyltetrahydropterin. 7,8-Dihydroneopterin 3'-triphosphate <=> 6-Pyruvoyltetrahydropterin + Triphosphate (R04286, EC 4.2.3.12). Catalysed by 6-pyruvoyltetrahydropterin/6-carboxytetrahydropterin synthase: PTS (137164611), 137165604.
6-Pyruvoyltetrahydropterin => Tetrahydrobiopterin. Tetrahydrobiopterin + 2 NADP+ <=> 6-Pyruvoyltetrahydropterin + 2 NADPH + 2 H+ (R08208, EC 1.1.1.153). Catalysed by sepiapterin reductase: SPR (137143671).
Menaquinol => 2,3-Epoxymenaquinone. 2,3-Epoxymenaquinone + Gla protein + H2O <=> Menaquinol + Gla protein precursor + CO2 + Oxygen (R09991, EC 4.1.1.90). Catalysed by vitamin K-dependent gamma-carboxylase: GGCX.
2,3-Epoxymenaquinone => Menaquinone. 2,3-Epoxymenaquinone + Dithiothreitol <=> Menaquinone + Oxidized dithiothreitol + H2O (R09992, EC 1.17.4.4). Catalysed by vitamin-K-epoxide reductase (warfarin-sensitive): VKORC1, VKORC1L1.
Menaquinone => Menaquinol. Menaquinone + H+ + NADH <=> Menaquinol + NAD+ (R02964, EC 1.6.5.2). Catalysed by NAD(P)H dehydrogenase (quinone): NQO1, 137166347.
NAD+ => NADP+. ATP + NAD+ <=> ADP + NADP+ (R00104, EC 2.7.1.23). Catalysed by NAD+ kinase: NADK2 (137151206), NADK (137165762).
Dihydrofolate <=> Folate. Dihydrofolate + NAD+ <=> Folate + NADH + H+ (R02235, EC 1.5.1.3). Catalysed by dihydrofolate reductase: DHFR.
Folate => Tetrahydrofolate. Tetrahydrofolate + 2 NAD+ <=> Folate + 2 NADH + 2 H+ (R00937, EC 1.5.1.3). Catalysed by dihydrofolate reductase: DHFR.
Folate => Tetrahydrofolate. Tetrahydrofolate + 2 NADP+ <=> Folate + 2 NADPH + 2 H+ (R00940, EC 1.5.1.3). Catalysed by dihydrofolate reductase: DHFR.
Dihydrofolate <=> Folate. Dihydrofolate + NADP+ <=> Folate + NADPH + H+ (R02236, EC 1.5.1.3). Catalysed by dihydrofolate reductase: DHFR.
Enzyme N6-(dihydrolipoyl)lysine <=> Enzyme N6-(lipoyl)lysine. Enzyme N6-(dihydrolipoyl)lysine + NAD+ <=> Enzyme N6-(lipoyl)lysine + NADH + H+ (R07618, EC 1.8.1.4). Catalysed by dihydrolipoyl dehydrogenase: DLD (137163935).
beta-Carotene => Retinal. beta-Carotene + Oxygen <=> 2 Retinal (R00032, EC 1.13.11.63). Catalysed by beta-carotene 15,15'-dioxygenase: BCO1 (137147785).
Pyridoxal <=> Pyridoxal phosphate. Pyridoxal phosphate + H2O <=> Pyridoxal + Orthophosphate (R00173, EC 3.1.3.74). Catalysed by pyridoxal phosphate phosphatase PHOSPHO2: PHOSPHO2 (137153670).
L-Methionine => S-Adenosyl-L-methionine. Orthophosphate + Diphosphate + S-Adenosyl-L-methionine <=> ATP + L-Methionine + H2O (R00177, EC 2.5.1.6). Catalysed by S-adenosylmethionine synthetase: MAT2A (137147899), MAT1A (137155985), 137156505, MAT2B (137165349).
Nicotinate => Nicotinate D-ribonucleotide. Nicotinate D-ribonucleotide + Diphosphate + ADP + Orthophosphate <=> Nicotinate + 5-Phospho-alpha-D-ribose 1-diphosphate + ATP + H2O + H+ (R01724, EC 6.3.4.21). Catalysed by nicotinate phosphoribosyltransferase: NAPRT (137161065).
Cob(I)alamin => Cobamide coenzyme. ATP + Cob(I)alamin <=> Triphosphate + Cobamide coenzyme (R01492, EC 2.5.1.17). Catalysed by cob(I)alamin adenosyltransferase: MMAB.
Pyridoxine <=> Pyridoxine phosphate. Pyridoxine + Orthophosphate <=> Pyridoxine phosphate + H2O (R01911, EC 3.1.3.74). Catalysed by pyridoxal phosphate phosphatase PHOSPHO2: PHOSPHO2.
L-Cysteine => [Enzyme]-S-sulfanylcysteine. [Enzyme]-cysteine + L-Cysteine <=> [Enzyme]-S-sulfanylcysteine + L-Alanine (R07460, EC 2.8.1.7). Catalysed by cysteine desulfurase: NFS1 (137152309).
7,8-Dihydrobiopterin => Tetrahydrobiopterin. Tetrahydrobiopterin + NADP+ <=> 7,8-Dihydrobiopterin + NADPH + H+ (R11765, EC 1.5.1.3). Catalysed by dihydrofolate reductase: DHFR.
THF-polyglutamate => Tetrahydrofolate. THF-polyglutamate + (n-1) H2O <=> Tetrahydrofolate + (n-1) L-Glutamate (R04242, EC 3.4.19.9). Catalysed by gamma-glutamyl hydrolase: GGH (137156732).

Modules complete in this genome
Ubiquinone biosynthesis, eukaryotes, 4-hydroxybenzoate + polyprenyl-PP => ubiquinone (M00128)
Adenine ribonucleotide biosynthesis, IMP => ADP,ATP (M00049)
Glutathione biosynthesis, glutamate => glutathione (M00118)
Lipoic acid biosynthesis, eukaryotes, octanoyl-ACP => dihydrolipoyl-H (M00882)
Lipoic acid biosynthesis, animals and bacteria, octanoyl-ACP => dihydrolipoyl-H => dihydrolipoyl-E2 (M00883)
NAD biosynthesis, tryptophan => quinolinate => NAD (M00912)
